One subsystem of Model Exported from COBRA Toolbox (emilpaulitz/PCM), a genome-scale metabolic model of Arabidopsis thaliana: 3 reactions and 5 genes.

1. APS reductase, EC 1.8.4.9
   2 Glutathione + Adenosine 5-phosphosulfate => Adenosine 5-monophosphate + 2 H+, proton + Sulfite + Glutathione disulfide  (chloroplast)
   Genes: LOC25486175

2. ATP sulfurylase, EC 2.7.7.4
   Adenosine 5-triphosphate + Sulfate + H+, proton => Diphosphate, Pyrophosphate + Adenosine 5-phosphosulfate  (chloroplast)
   Genes: LOC25485115 or LOC25495488 or lcl_NC_053042.1_prot_XP_013469727.1_5251

3. SO3 reductase, EC 1.8.7.1
   7 H+, proton + Sulfite + 6 Reduced ferredoxin => 3 H2O, water + 6 Oxidized ferredoxin + Hydrosulfide  (chloroplast)
   Genes: LOC25492872

Genes: LOC25486175, LOC25485115, LOC25495488, lcl_NC_053042.1_prot_XP_013469727.1_5251, LOC25492872

Subsystem: MetaCyc:assimilatory sulfate reduction II